Pathway: alpha-Linolenic acid metabolism - Erythrobacter sp. SDW2
KEGG pathway erys00592
Organism: Erythrobacter sp. SDW2 (Prokaryotes > Bacteria > Alphaproteobacteria > Erythrobacter)
Genes are placed on KEGG's reference pathway by orthology. The organism may not use every step.
Class: Metabolism > Lipid metabolism

Reactions
- 3-Oxo-OPC8-CoA => OPC6-CoA. OPC6-CoA + Acetyl-CoA <=> CoA + 3-Oxo-OPC8-CoA (R07891, EC 2.3.1.16). Catalysed by acetyl-CoA acyltransferase: LY632_03520, LY632_12775.
- 3-Oxo-OPC6-CoA => OPC4-CoA. OPC4-CoA + Acetyl-CoA <=> CoA + 3-Oxo-OPC6-CoA (R07895, EC 2.3.1.16). Catalysed by acetyl-CoA acyltransferase: LY632_03520, LY632_12775.
- 3-Oxo-OPC4-CoA => (+)-7-Isojasmonic acid CoA. (+)-7-Isojasmonic acid CoA + Acetyl-CoA <=> CoA + 3-Oxo-OPC4-CoA (R07899, EC 2.3.1.16). Catalysed by acetyl-CoA acyltransferase: LY632_03520, LY632_12775.

Compounds on the reference map, across all species
Phosphatidylcholine; (9S,13S,15Z)-12-Oxophyto-10,15-dienoate; (9Z,15Z)-(13S)-12,13-Epoxyoctadeca-9,11,15-trienoic acid; (9S,13S,15Z)-12-Oxo-10,11-dihydrophyto-15-enoate; 13(S)-HPOT; (9Z,12Z,15Z)-Octadecatrienoic acid; (-)-Jasmonic acid; 3-Hexenol; Methyl jasmonate; Stearidonic acid; Traumatic acid; Traumatin; 3-Hexenal; 12-Oxo-9(Z)-dodecenoic acid; 13(S)-HOT; (+)-7-Isojasmonic acid; (+)-7-Isomethyljasmonate; Etherolenic acid; Colnelenic acid; 9(S)-HPOT; 9-Oxononanoic acid; 3,6-Nonadienal; 9,10-EOT; 10-OPDA; 9(S)-HOT; OPC8-CoA; trans-2-Enoyl-OPC8-CoA; 3-Oxo-OPC8-CoA; OPC6-CoA; trans-2-Enoyl-OPC6-CoA; 3-Oxo-OPC6-CoA; OPC4-CoA; trans-2-Enoyl-OPC4-CoA; 3-Oxo-OPC4-CoA; (+)-7-Isojasmonic acid CoA; 2(R)-HPOT; 2(R)-HOT; Heptadecatrienal; Norlinolenic acid; Volicitin; 17-Hydroxylinolenic acid; (3Z)-Hex-3-en-1-yl acetate; 9-Hydroxy-12-oxo-10(E),15(Z)-octadecadienoic acid; 9-Hydroxy-12-oxo-15(Z)-octadecenoic acid
